Phenylalanine metabolism in an organism or community that the file does not name
Subsystem of SRR9220399.asm1 (Gibbons-Lab/2021_microbiome_course_data), a genome-scale metabolic model of an organism or community that the file does not name. It holds 3 reactions and 7 genes.
The model file names no subsystems; reactions are grouped by the subsystem or pathway that their identifiers have in BiGG, VMH, KEGG or MetaCyc, so a group may be only a fragment of its pathway.

1. Phenethylamine oxidase (PEAMNO), EC 1.4.3.21, 1.4.3.22, 1.4.3.4, 1.4.3.6
   H2O + O2 + Phenethylamine => Hydrogen peroxide + Ammonium + Phenylacetaldehyde  (cytosol)
   Genes: k141_184_17
   Rhea 25265, 25266; KEGG R02613; MetaNetX MNXR102461

2. Phenylacetyl-CoA oxygenase/reductase (PHACOAOR)
   Hydrogen + O2 + Phenylacetyl-CoA => 1,2-Dihydroxy-1,2-dihydrophenylacetyl-CoA  (cytosol)
   Genes: k141_184_19 and k141_184_20 and k141_184_21 and k141_184_22 and k141_184_23
   MetaNetX MNXR102613

3. D Amino acid dehydrogenase  phe D (PHET)
   FAD + H2O + D-phenylalanine + 2 H+ => FADH2 + Ammonium + Phenylpyruvate  (cytosol)
   Genes: k141_81_25